262_or_mb1_mdr_rdr_dp_mb2_lib_bz_fix (JorgeAEP/JorgeEspejel_MasterThesis): Amino acids and related molecules
Organism: an organism or community that the file does not name
5 reactions and 2 genes.
The model file names no subsystems; reactions are grouped by the subsystem or pathway that their identifiers have in BiGG, VMH, KEGG or MetaCyc, so a group may be only a fragment of its pathway.

- (R)-2,3-Dihydroxy-3-methylpentanoate -> R 2 Oxo 3 methylpentanoate + H2O in the cytosol. Dihydroxy acid dehydratase  2 3 dihydroxy 3 methylpentanoate, no gene assigned.
- H2O + L-Isoleucine + NAD+ <-> R 2 Oxo 3 methylpentanoate + H+ + NADH + Ammonium in the cytosol. Isoleucine dehydrogenase (EC 1.4.1.20, 1.4.1.9), encoded by HEJEAJ_01193.
- Reduced glutathione + H2O <-> Cys Gly + L-Glutamate in the extracellular space. Gamma glutamyltransferase (EC 3.4.19.13), encoded by HEJEAJ_03459.
- ATP + 2 Glycine -> ADP + Glycylglycine + H+ + Phosphate in the cytosol. L amino acid ligase  L glycine L glycine, no gene assigned.
- CoA + S Methylmalonate semialdehyde + NAD+ -> CO2 + NADH + Propanoyl-CoA in the cytosol. Methylmalonate semialdehyde dehydrogenase  acylating, no gene assigned.

Genes: HEJEAJ_03459, HEJEAJ_01193